# Cardiolipin Biosynthesis CL(18:1(11Z)/20:4(5Z,8Z,11Z,14Z)/20:4(5Z,8Z,11Z,14Z)/18:1(9Z)) (SMP0028737, PW029614)

Organism: Homo sapiens
Category: Metabolic

## Description
Cardiolipin (CL) is an important component of the inner mitochondrial membrane where it constitutes about 20% of the total lipid composition. It is essential for the optimal function of numerous enzymes that are involved in mitochondrial energy metabolism. (Wikipedia) Cardiolipin biosynthesis occurs mainly in the mitochondria, but there also exists an alternative synthesis route for CDP-diacylglycerol that takes place in the endoplasmic reticulum. This second route may supplement this pathway. All membrane-localized enzymes are coloured dark green in the image. First, dihydroxyacetone phosphate (or glycerone phosphate) from glycolysis is used by the cytosolic enzyme glycerol-3-phosphate dehydrogenase [NAD(+)] to synthesize sn-glycerol 3-phosphate. Second, the mitochondrial outer membrane enzyme glycerol-3-phosphate acyltransferase esterifies an acyl-group to the sn-1 position of sn-glycerol 3-phosphate to form 1-acyl-sn-glycerol 3-phosphate (lysophosphatidic acid or LPA). Third, the enzyme 1-acyl-sn-glycerol-3-phosphate acyltransferase converts LPA into phosphatidic acid (PA or 1,2-diacyl-sn-glycerol 3-phosphate) by esterifying an acyl-group to the sn-2 position of the glycerol backbone. PA is then transferred to the inner mitochondrial membrane to continue cardiolipin synthesis. Fourth, magnesium-dependent phosphatidate cytidylyltransferase catalyzes the conversion of PA into CDP-diacylglycerol. Fifth, CDP-diacylglycerol--glycerol-3-phosphate 3-phosphatidyltransferase synthesizes phosphatidylglycerophosphate (PGP). Sixth, phosphatidylglycerophosphatase and protein-tyrosine phosphatase dephosphorylates PGP to form phosphatidylglycerol (PG). Last, cardiolipin synthase catalyzes the synthesis of cardiolipin by transferring a phosphatidyl group from a second CDP-diacylglycerol to PG. It requires a divalent metal cation cofactor.

## Reactions
1. NADH + Dihydroxyacetone phosphate + Hydrogen Ion => NAD + Glycerol 3-phosphate; enzyme: Glycerol-3-phosphate dehydrogenase [NAD(+)], cytoplasmic (GPD1)
2. Glycerol 3-phosphate + cis-Vaccenoyl-CoA => Coenzyme A + LPA(18:1(11Z)/0:0); enzyme: Glycerol-3-phosphate acyltransferase 1, mitochondrial (GPAM)
3. Arachidonyl-CoA + LPA(18:1(11Z)/0:0) => Coenzyme A + PA(18:1(11Z)/20:4(5Z,8Z,11Z,14Z)); enzyme: 1-acyl-sn-glycerol-3-phosphate acyltransferase epsilon (AGPAT5)
4. Cytidine triphosphate + PA(18:1(11Z)/20:4(5Z,8Z,11Z,14Z)) => CDP-DG(18:1(11Z)/20:4(5Z,8Z,11Z,14Z)) + Pyrophosphate; enzyme: Phosphatidate cytidylyltransferase 2 (CDS2); EC 2.7.7.41
5. CDP-DG(18:1(11Z)/20:4(5Z,8Z,11Z,14Z)) + Glycerol 3-phosphate => Cytidine monophosphate + PGP(18:1(11Z)/20:4(5Z,8Z,11Z,14Z)); enzyme: CDP-diacylglycerol--glycerol-3-phosphate 3-phosphatidyltransferase, mitochondrial (PGS1); EC 2.7.8.5
6. Water + PGP(18:1(11Z)/20:4(5Z,8Z,11Z,14Z)) => PG(18:1(11Z)/20:4(5Z,8Z,11Z,14Z)) + Phosphate; enzyme: Phosphatidylglycerophosphatase and protein-tyrosine phosphatase 1 (PTPMT1)
7. PG(18:1(11Z)/20:4(5Z,8Z,11Z,14Z)) + CDP-DG(20:4(5Z,8Z,11Z,14Z)/18:1(9Z)) => Cytidine monophosphate + CL(18:1(11Z)/20:4(5Z,8Z,11Z,14Z)/20:4(5Z,8Z,11Z,14Z)/18:1(9Z)); enzyme: Cardiolipin synthase (CRLS1)

## Linked pathways
Glycolysis via Dihydroxyacetone phosphate

## Proteins
Phosphatidate cytidylyltransferase 2 (CDS2, O95674); Cardiolipin synthase (CRLS1, Q9UJA2); CDP-diacylglycerol--glycerol-3-phosphate 3-phosphatidyltransferase, mitochondrial (PGS1, Q32NB8); Glycerol-3-phosphate acyltransferase 1, mitochondrial (GPAM, Q9HCL2); Glycerol-3-phosphate dehydrogenase [NAD(+)], cytoplasmic (GPD1, P21695); Phosphatidylglycerophosphatase and protein-tyrosine phosphatase 1 (PTPMT1, Q8WUK0); 1-acyl-sn-glycerol-3-phosphate acyltransferase epsilon (AGPAT5, Q9NUQ2)

## Metabolites
Arachidonyl-CoA; CDP-DG(18:1(11Z)/20:4(5Z,8Z,11Z,14Z)); CDP-DG(20:4(5Z,8Z,11Z,14Z)/18:1(9Z)); CL(18:1(11Z)/20:4(5Z,8Z,11Z,14Z)/20:4(5Z,8Z,11Z,14Z)/18:1(9Z)); Coenzyme A; Cytidine monophosphate; Cytidine triphosphate; Dihydroxyacetone phosphate; Glycerol 3-phosphate; Hydrogen Ion; LPA(18:1(11Z)/0:0); NAD; NADH; PA(18:1(11Z)/20:4(5Z,8Z,11Z,14Z)); PG(18:1(11Z)/20:4(5Z,8Z,11Z,14Z)); PGP(18:1(11Z)/20:4(5Z,8Z,11Z,14Z)); Phosphate; Pyrophosphate; Water; cis-Vaccenoyl-CoA

## References
PMID 16678169, PMID 21173190, PMID 22409430, PMID 18238778, PMID 16460752, PMID 24549054, PMID 7772607, PMID 14702039, PMID 17974005